# Valine, leucine and isoleucine biosynthesis - Halomonas sp. XH26
KEGG pathway haxh00290
Organism: Halomonas sp. XH26 (Prokaryotes > Bacteria > other Gammaproteobacteria > Halomonas)
The steps and any description are KEGG's general ones. This genome's genes are matched to them by orthology.
Only part of this genome's gene assignments is listed here.
Class: Metabolism > Amino acid metabolism

[Valine/isoleucine biosynthesis, pyruvate => valine / 2-oxobutanoate => isoleucine (module M00019, complete in this genome)]
1. Pyruvate => (S)-2-Acetolactate. (S)-2-Acetolactate + CO2 <=> 2 Pyruvate (R00226, EC 2.2.1.6). Catalysed by acetolactate synthase I/II/III large subunit: J4377_15750; acetolactate synthase I/III small subunit: ilvN (J4377_15465).
2. (S)-2-Acetolactate <=> 3-Hydroxy-3-methyl-2-oxobutanoic acid (R05071, EC 1.1.1.86). Catalysed by ketol-acid reductoisomerase: ilvC (J4377_15455).
3. 3-Hydroxy-3-methyl-2-oxobutanoic acid <=> (R)-2,3-Dihydroxy-3-methylbutanoate. (R)-2,3-Dihydroxy-3-methylbutanoate + NADP+ <=> 3-Hydroxy-3-methyl-2-oxobutanoic acid + NADPH + H+ (R04440, EC 1.1.1.86). Catalysed by ketol-acid reductoisomerase: ilvC.
Alternative to steps 2-3: (S)-2-Acetolactate => (R)-2,3-Dihydroxy-3-methylbutanoate. (R)-2,3-Dihydroxy-3-methylbutanoate + NADP+ <=> (S)-2-Acetolactate + NADPH + H+ (R04439, EC 1.1.1.86). Catalysed by ketol-acid reductoisomerase: ilvC.
4. (R)-2,3-Dihydroxy-3-methylbutanoate => 3-Methyl-2-oxobutanoic acid. (R)-2,3-Dihydroxy-3-methylbutanoate <=> 3-Methyl-2-oxobutanoic acid + H2O (R04441, EC 4.2.1.9). Catalysed by dihydroxy-acid dehydratase: ilvD (J4377_11960), ilvD (J4377_12585).
5. 3-Methyl-2-oxobutanoic acid => L-Valine. L-Valine + 2-Oxoglutarate <=> 3-Methyl-2-oxobutanoic acid + L-Glutamate (R01214, EC 2.6.1.42). Catalysed by branched-chain amino acid aminotransferase: J4377_02970, J4377_03415.
6. New starting compound: 2-Oxobutanoate => (S)-2-Aceto-2-hydroxybutanoate. Pyruvate + 2-Oxobutanoate <=> (S)-2-Aceto-2-hydroxybutanoate + CO2 (R08648, EC 2.2.1.6). Catalysed by acetolactate synthase I/II/III large subunit: J4377_15750; acetolactate synthase I/III small subunit: ilvN.
7. (S)-2-Aceto-2-hydroxybutanoate <=> (R)-3-Hydroxy-3-methyl-2-oxopentanoate (R05069, EC 1.1.1.86). Catalysed by ketol-acid reductoisomerase: ilvC.
8. (R)-3-Hydroxy-3-methyl-2-oxopentanoate <=> (R)-2,3-Dihydroxy-3-methylpentanoate. (R)-2,3-Dihydroxy-3-methylpentanoate + NADP+ <=> (R)-3-Hydroxy-3-methyl-2-oxopentanoate + NADPH + H+ (R05068, EC 1.1.1.86). Catalysed by ketol-acid reductoisomerase: ilvC.
9. (R)-2,3-Dihydroxy-3-methylpentanoate => (S)-3-Methyl-2-oxopentanoic acid. (R)-2,3-Dihydroxy-3-methylpentanoate <=> (S)-3-Methyl-2-oxopentanoic acid + H2O (R05070, EC 4.2.1.9). Catalysed by dihydroxy-acid dehydratase: ilvD.
10. (S)-3-Methyl-2-oxopentanoic acid => L-Isoleucine. L-Isoleucine + 2-Oxoglutarate <=> (S)-3-Methyl-2-oxopentanoic acid + L-Glutamate (R02199, EC 2.6.1.42). Catalysed by branched-chain amino acid aminotransferase: J4377_02970, J4377_03415.

[Leucine biosynthesis, 2-oxoisovalerate => 2-oxoisocaproate (module M00432, complete in this genome)]
1. 3-Methyl-2-oxobutanoic acid + Acetyl-CoA => alpha-Isopropylmalate. Reaction R01213.
2. alpha-Isopropylmalate <=> (2R,3S)-3-Isopropylmalate. alpha-Isopropylmalate <=> 2-Isopropylmaleate + H2O (R03968, EC 4.2.1.33). Catalysed by 3-isopropylmalate/(R)-2-methylmalate dehydratase large subunit: leuC (J4377_07770); 3-isopropylmalate/(R)-2-methylmalate dehydratase small subunit: leuD (J4377_07775). Then: (2R,3S)-3-Isopropylmalate <=> 2-Isopropylmaleate + H2O (R04001, EC 4.2.1.33). Catalysed by 3-isopropylmalate/(R)-2-methylmalate dehydratase large subunit: leuC; 3-isopropylmalate/(R)-2-methylmalate dehydratase small subunit: leuD.
3. (2R,3S)-3-Isopropylmalate => 4-Methyl-2-oxopentanoate. (2R,3S)-3-Isopropylmalate + NAD+ <=> (2S)-2-Isopropyl-3-oxosuccinate + NADH + H+ (R04426, EC 1.1.1.85). Catalysed by 3-isopropylmalate dehydrogenase: leuB (J4377_07780). Then: 4-Methyl-2-oxopentanoate + CO2 <=> (2S)-2-Isopropyl-3-oxosuccinate (R01652). Non-enzymatic.

[Isoleucine biosynthesis, pyruvate => 2-oxobutanoate (module M00535, partly present)]
1. Pyruvate => (R)-2-Methylmalate. Reaction R07399.
2. (R)-2-Methylmalate => 2-Methylmaleate. (R)-2-Methylmalate <=> 2-Methylmaleate + H2O (R03896, EC 4.2.1.35). Catalysed by 3-isopropylmalate/(R)-2-methylmalate dehydratase large subunit: leuC; 3-isopropylmalate/(R)-2-methylmalate dehydratase small subunit: leuD.
3. 2-Methylmaleate => D-erythro-3-Methylmalate. 2-Methylmaleate + H2O <=> D-erythro-3-Methylmalate (R03898, EC 4.2.1.35). Catalysed by 3-isopropylmalate/(R)-2-methylmalate dehydratase large subunit: leuC; 3-isopropylmalate/(R)-2-methylmalate dehydratase small subunit: leuD.
4. D-erythro-3-Methylmalate => 2-Oxobutanoate. 2-Oxobutanoate + CO2 + NADH + H+ <=> D-erythro-3-Methylmalate + NAD+ (R00994, EC 1.1.1.85). Catalysed by 3-isopropylmalate dehydrogenase: leuB.

[Further reactions]
L-Threonine => 2-Oxobutanoate. L-Threonine <=> 2-Oxobutanoate + Ammonia (R00996, EC 4.3.1.19). Catalysed by threonine dehydratase: ilvA (J4377_00100).
L-Leucine <=> 4-Methyl-2-oxopentanoate. L-Leucine + 2-Oxoglutarate <=> 4-Methyl-2-oxopentanoate + L-Glutamate (R01090, EC 2.6.1.42). Catalysed by branched-chain amino acid aminotransferase: J4377_02970, J4377_03415.

[Modules complete in this genome]
Valine/isoleucine biosynthesis, pyruvate => valine / 2-oxobutanoate => isoleucine (M00019)
Isoleucine biosynthesis, threonine => 2-oxobutanoate => isoleucine (M00570)
Leucine biosynthesis, 2-oxoisovalerate => 2-oxoisocaproate (M00432)
